Pyrimidine metabolism - Streptococcus agalactiae CNCTC 10/84
KEGG pathway sagn00240
Organism: Streptococcus agalactiae CNCTC 10/84 (Prokaryotes > Bacteria > Bacilli > Streptococcus)
Projected from a reference pathway through KEGG orthologs, so not all of it need apply to this organism.
Class: Metabolism > Nucleotide metabolism

Pyrimidine deoxyribonucleotide biosynthesis, UDP => dTTP (module M00938, complete in this genome):
1. UDP => dUDP. dUDP + Thioredoxin disulfide + H2O <=> Thioredoxin + UDP (R02018, EC 1.17.4.1). Catalysed by ribonucleoside-diphosphate reductase alpha chain: W903_0523, W903_0910; ribonucleoside-diphosphate reductase beta chain: nrdF (W903_0521), W903_0909.
2. dUDP <=> dUTP. ATP + dUDP <=> ADP + dUTP (R02331, EC 2.7.4.6). Catalysed by nucleoside-diphosphate kinase: awd (W903_0993).
3. dUTP => dUMP. dUTP + H2O <=> dUMP + Diphosphate (R02100, EC 3.6.1.23). Catalysed by dUTP diphosphatase: dut (W903_0168).
4. dUMP => dTMP. dUMP + 5,10-Methylenetetrahydrofolate <=> Dihydrofolate + dTMP (R02101, EC 2.1.1.45). Catalysed by thymidylate synthase: W903_1328.
5. dTMP => dTDP. ATP + dTMP <=> ADP + dTDP (R02094, EC 2.7.4.9). Catalysed by dTMP kinase: tmk (W903_1573).
6. dTDP <=> dTTP. ATP + dTDP <=> ADP + dTTP (R02093, EC 2.7.4.6). Catalysed by nucleoside-diphosphate kinase: awd.

Pyrimidine ribonucleotide biosynthesis, UMP => UDP/UTP,CDP/CTP (module M00052, complete in this genome):
1. UMP <=> UDP. ATP + UMP <=> ADP + UDP (R00158, EC 2.7.4.22). Catalysed by uridylate kinase: pyrH (W903_1520).
2. UDP <=> UTP. ATP + UDP <=> ADP + UTP (R00156, EC 2.7.4.6). Catalysed by nucleoside-diphosphate kinase: awd.
3. UTP => CTP. ATP + UTP + Ammonia <=> ADP + Orthophosphate + CTP (R00571, EC 6.3.4.2). Catalysed by CTP synthase: pyrG (W903_0165). Alternatively: ATP + UTP + L-Glutamine + H2O <=> ADP + Orthophosphate + CTP + L-Glutamate (R00573, EC 6.3.4.2). Catalysed by CTP synthase: pyrG.
4. CTP <=> CDP. ATP + CDP <=> ADP + CTP (R00570, EC 2.7.4.6). Catalysed by nucleoside-diphosphate kinase: awd.

Deoxyribonucleotide biosynthesis, ADP/GDP/CDP/UDP => dATP/dGTP/dCTP/dUTP (module M00053, complete in this genome):
1. ADP => dADP. dADP + Thioredoxin disulfide + H2O <=> Thioredoxin + ADP (R02017, EC 1.17.4.1). Catalysed by ribonucleoside-diphosphate reductase alpha chain: W903_0523, W903_0910; ribonucleoside-diphosphate reductase beta chain: nrdF, W903_0909.
2. dADP => dATP. ATP + dADP <=> ADP + dATP (R01137, EC 2.7.4.6). Catalysed by nucleoside-diphosphate kinase: awd.
3. New starting compound: GDP => dGDP. dGDP + Thioredoxin disulfide + H2O <=> GDP + Thioredoxin (R02019, EC 1.17.4.1). Catalysed by ribonucleoside-diphosphate reductase alpha chain: W903_0523, W903_0910; ribonucleoside-diphosphate reductase beta chain: nrdF, W903_0909.
4. dGDP => dGTP. ATP + dGDP <=> ADP + dGTP (R01857, EC 2.7.4.6). Catalysed by nucleoside-diphosphate kinase: awd.
5. New starting compound: CDP => dCDP. dCDP + Thioredoxin disulfide + H2O <=> Thioredoxin + CDP (R02024, EC 1.17.4.1). Catalysed by ribonucleoside-diphosphate reductase alpha chain: W903_0523, W903_0910; ribonucleoside-diphosphate reductase beta chain: nrdF, W903_0909.
6. dCDP <=> dCTP. ATP + dCDP <=> ADP + dCTP (R02326, EC 2.7.4.6). Catalysed by nucleoside-diphosphate kinase: awd.
7. New starting compound: UDP => dUDP. Reaction R02018 (W903_0523, W903_0910, nrdF, W903_0909), as in step 1 of module M00938.
8. dUDP <=> dUTP. Reaction R02331 (awd), as in step 2 of module M00938.

De novo pyrimidine biosynthesis, glutamine (+ PRPP) => UMP (module M00051, partly present):
1. L-Glutamine => Carbamoyl phosphate. 2 ATP + L-Glutamine + HCO3- + H2O <=> 2 ADP + Orthophosphate + L-Glutamate + Carbamoyl phosphate (R00575, EC 6.3.5.5). Catalysed by carbamoyl-phosphate synthase large subunit: carB (W903_1131), W903_1378; carbamoyl-phosphate synthase small subunit: W903_1132, W903_1379.
2. Carbamoyl phosphate => N-Carbamoyl-L-aspartate. Carbamoyl phosphate + L-Aspartate <=> Orthophosphate + N-Carbamoyl-L-aspartate (R01397, EC 2.1.3.2). Catalysed by aspartate carbamoyltransferase catalytic subunit: pyrB (W903_1133).
3. N-Carbamoyl-L-aspartate <=> (S)-Dihydroorotate. (S)-Dihydroorotate + H2O <=> N-Carbamoyl-L-aspartate (R01993, EC 3.5.2.3). Catalysed by dihydroorotase: pyrC (W903_1134).
4. (S)-Dihydroorotate <=> Orotate. (S)-Dihydroorotate + Fumarate <=> Orotate + Succinate (R01867, EC 1.3.98.1). Catalysed by dihydroorotate dehydrogenase (fumarate): W903_0684.
5. Orotate + 5-Phospho-alpha-D-ribose 1-diphosphate <=> Orotidine 5'-phosphate. Orotidine 5'-phosphate + Diphosphate <=> Orotate + 5-Phospho-alpha-D-ribose 1-diphosphate (R01870, EC 2.4.2.10). Catalysed by orotate phosphoribosyltransferase: pyrE (W903_1135).
6. Orotidine 5'-phosphate => UMP. Orotidine 5'-phosphate <=> UMP + CO2 (R00965, EC 4.1.1.23). Catalysed by orotidine-5'-phosphate decarboxylase: pyrF (W903_1136).

Further reactions:
3-Oxopropanoate => 3-Hydroxypropanoate. 3-Hydroxypropanoate + NADP+ <=> 3-Oxopropanoate + NADPH + H+ (R09289, EC 1.1.1.-). Catalysed by 3-hydroxy acid dehydrogenase / malonic semialdehyde reductase: W903_1175.
Uracil => UMP. UMP + Diphosphate <=> Uracil + 5-Phospho-alpha-D-ribose 1-diphosphate (R00966, EC 2.4.2.9). Catalysed by uracil phosphoribosyltransferase: upp (W903_1582); pyrimidine operon attenuation protein / uracil phosphoribosyltransferase: pyrR (W903_1380).
Uridine => UMP. ATP + Uridine <=> ADP + UMP (R00964, EC 2.7.1.48). Catalysed by uridine kinase: udk (W903_0917), W903_1934.
Uridine => UMP. UTP + Uridine <=> UDP + UMP (R00967). Catalysed by uridine kinase: udk, W903_1934.
Uridine => UMP. GTP + Uridine <=> GDP + UMP (R00968, EC 2.7.1.48). Catalysed by uridine kinase: udk, W903_1934.
Uridine => UMP. ITP + Uridine <=> IDP + UMP (R00970). Catalysed by uridine kinase: udk, W903_1934.
Uridine <=> Uracil. Uridine + Orthophosphate <=> Uracil + alpha-D-Ribose 1-phosphate (R01876, EC 2.4.2.3). Catalysed by uridine phosphorylase: udp (W903_1976).
Uridine => UMP. dGTP + Uridine <=> dGDP + UMP (R01880). Catalysed by uridine kinase: udk, W903_1934.
Uridine => UMP. dTTP + Uridine <=> dTDP + UMP (R02097). Catalysed by uridine kinase: udk, W903_1934.
Uridine => UMP. dCTP + Uridine <=> dCDP + UMP (R02327). Catalysed by uridine kinase: udk, W903_1934.
Uridine => UMP. dUTP + Uridine <=> dUDP + UMP (R02332). Catalysed by uridine kinase: udk, W903_1934.
dUMP => dUDP. ATP + dUMP <=> ADP + dUDP (R02098, EC 2.7.4.9). Catalysed by dTMP kinase: tmk.
Deoxyuridine => dUMP. ATP + Deoxyuridine <=> ADP + dUMP (R02099, EC 2.7.1.21). Catalysed by thymidine kinase: W903_1163.
Deoxyuridine <=> Uracil. Deoxyuridine + Orthophosphate <=> Uracil + 2-Deoxy-D-ribose 1-phosphate (R02484, EC 2.4.2.3). Catalysed by uridine phosphorylase: udp.
Thymidine => dTMP. ATP + Thymidine <=> ADP + dTMP (R01567, EC 2.7.1.21). Catalysed by thymidine kinase: W903_1163.
UTP => dUTP. UTP + Formate <=> dUTP + CO2 + H2O (R11635, EC 1.1.98.6). Catalysed by ribonucleoside-triphosphate reductase (formate): nrdD (W903_1990).
Cytidine => CMP. ATP + Cytidine <=> ADP + CMP (R00513, EC 2.7.1.48). Catalysed by uridine kinase: udk, W903_1934.
Cytidine => CMP. UTP + Cytidine <=> UDP + CMP (R00516). Catalysed by uridine kinase: udk, W903_1934.
CMP <=> CDP. ATP + CMP <=> ADP + CDP (R00512, EC 2.7.4.25). Catalysed by CMP/dCMP kinase: cmk (W903_1401).
dCMP => dUMP. dCMP + H2O <=> dUMP + Ammonia (R01663, EC 3.5.4.12). Catalysed by dCMP deaminase: W903_1693.
dCMP <=> dCDP. ATP + dCMP <=> ADP + dCDP (R01665, EC 2.7.4.25). Catalysed by CMP/dCMP kinase: cmk.
2'-Deoxy-5-hydroxymethylcytidine-5'-diphosphate => 2'-Deoxy-5-hydroxymethylcytidine-5'-triphosphate. 2'-Deoxy-5-hydroxymethylcytidine-5'-diphosphate + ATP <=> 2'-Deoxy-5-hydroxymethylcytidine-5'-triphosphate + ADP (R00139, EC 2.7.4.6). Catalysed by nucleoside-diphosphate kinase: awd.
Deoxycytidine => Deoxyuridine. Deoxycytidine + H2O <=> Deoxyuridine + Ammonia (R02485, EC 3.5.4.5). Catalysed by cytidine deaminase: cdd (W903_1020).
Cytidine => CMP. GTP + Cytidine <=> GDP + CMP (R00517, EC 2.7.1.48). Catalysed by uridine kinase: udk, W903_1934.
Cytidine => CMP. dATP + Cytidine <=> dADP + CMP (R01548). Catalysed by uridine kinase: udk, W903_1934.
Cytidine => Uridine. Cytidine + H2O <=> Uridine + Ammonia (R01878, EC 3.5.4.5). Catalysed by cytidine deaminase: cdd.
Cytidine => CMP. dGTP + Cytidine <=> dGDP + CMP (R02091). Catalysed by uridine kinase: udk, W903_1934.
Cytidine => CMP. dCTP + Cytidine <=> dCDP + CMP (R02371). Catalysed by uridine kinase: udk, W903_1934.
Cytidine => CMP. dUTP + Cytidine <=> dUDP + CMP (R02372). Catalysed by uridine kinase: udk, W903_1934.
CTP => dCTP. CTP + Formate <=> dCTP + CO2 + H2O (R11636, EC 1.1.98.6). Catalysed by ribonucleoside-triphosphate reductase (formate): nrdD.
2',3'-Cyclic UMP => 3'-UMP. 2',3'-Cyclic UMP + H2O <=> 3'-UMP (R03538, EC 3.1.4.16). Catalysed by 2',3'-cyclic-nucleotide 2'-phosphodiesterase / 3'-nucleotidase: yfkN (W903_1877).
3'-UMP => Uridine. 3'-UMP + H2O <=> Uridine + Orthophosphate (R01877, EC 3.1.3.6). Catalysed by 2',3'-cyclic-nucleotide 2'-phosphodiesterase / 3'-nucleotidase: yfkN.
2',3'-Cyclic CMP => 3'-CMP. 2',3'-Cyclic CMP + H2O <=> 3'-CMP (R03929, EC 3.1.4.16). Catalysed by 2',3'-cyclic-nucleotide 2'-phosphodiesterase / 3'-nucleotidase: yfkN.
3'-CMP => Cytidine. 3'-CMP + H2O <=> Cytidine + Orthophosphate (R02370, EC 3.1.3.6). Catalysed by 2',3'-cyclic-nucleotide 2'-phosphodiesterase / 3'-nucleotidase: yfkN.

Compounds on the reference map, across all species:
UDP; DNA; RNA; CMP; CTP; L-Glutamine; UTP; Urea; beta-Alanine; UMP; Uracil; CDP; 5-Phospho-alpha-D-ribose 1-diphosphate; Carbamoyl phosphate; Thymine; Thymidine; 3-Oxopropanoate; dCMP; Orotate; Uridine; (S)-Dihydroorotate; dTDP; dTMP; dUMP; Cytosine; Malonate; 5,6-Dihydrouracil; N-Carbamoyl-L-aspartate; dCTP; dTTP; dUTP; Cytidine; Deoxyuridine; 2-Deoxy-D-ribose 1-phosphate; dCDP; Barbiturate; Deoxycytidine; 3',5'-Cyclic CMP; 3-Hydroxypropanoate; Orotidine 5'-phosphate; Pseudouridine 5'-phosphate; (R)-3-Amino-2-methylpropanoate; dUDP; 3'-UMP; Carbamate; Pseudouridine; Methylmalonate; 2',3'-Cyclic CMP; 2',3'-Cyclic UMP; 5-Methylcytosine; 3-Ureidopropionate; 5-Hydroxymethyldeoxycytidylate; 5-Methylbarbiturate; 3'-CMP; P1,P4-Bis(5'-uridyl) tetraphosphate; 2'-Deoxy-5-hydroxymethylcytidine-5'-diphosphate; 2'-Deoxy-5-hydroxymethylcytidine-5'-triphosphate; 3-Oxo-3-ureidopropanoate; (Z)-3-Ureidoacrylate peracid; (Z)-3-Peroxyaminoacrylate; Aminoacrylate; Ureidoacrylate; 3-Oxo-3-ureidoisobutyrate; (R)-5,6-Dihydrothymine; (R)-3-Ureidoisobutyrate; 3',5'-Cyclic UMP

Modules complete in this genome:
Pyrimidine ribonucleotide biosynthesis, UMP => UDP/UTP,CDP/CTP (M00052)
Deoxyribonucleotide biosynthesis, ADP/GDP/CDP/UDP => dATP/dGTP/dCTP/dUTP (M00053)
Pyrimidine deoxyribonucleotide biosynthesis, UDP => dTTP (M00938)

Related pathways:
Pentose phosphate pathway; Arginine biosynthesis; Alanine, aspartate and glutamate metabolism; Valine, leucine and isoleucine degradation
